Microbial metabolism in diverse environments - Micromonospora aurantiaca (part 2 of 2)
KEGG pathway mau01120
Organism: Micromonospora aurantiaca (Prokaryotes > Bacteria > Actinomycetota > Micromonospora)
Projected from a reference pathway through KEGG orthologs, so not all of it need apply to this organism.

## Further reactions
* Succinate semialdehyde <=> Succinate. Succinate semialdehyde + NAD+ + H2O <=> Succinate + NADH + H+ (R00713, EC 1.2.1.16). Catalysed by succinate-semialdehyde dehydrogenase / glutarate-semialdehyde dehydrogenase: Micau_2180.
* Succinate semialdehyde <=> Succinate. Succinate semialdehyde + NADP+ + H2O <=> Succinate + NADPH + H+ (R00714, EC 1.2.1.16, 1.2.1.79). Catalysed by succinate-semialdehyde dehydrogenase / glutarate-semialdehyde dehydrogenase: Micau_2180.
* (S)-3-Hydroxybutanoyl-CoA <=> Acetoacetyl-CoA. (S)-3-Hydroxybutanoyl-CoA + NADP+ <=> Acetoacetyl-CoA + NADPH + H+ (R01976, EC 1.1.1.157). Catalysed by 3-hydroxybutyryl-CoA dehydrogenase: Micau_0228, Micau_3777, Micau_5109, Micau_5123.
* Oxaloacetate <=> Phosphoenolpyruvate. GTP + Oxaloacetate <=> GDP + Phosphoenolpyruvate + CO2 (R00431, EC 4.1.1.32). Catalysed by phosphoenolpyruvate carboxykinase (GTP): Micau_0854.
* Oxaloacetate <=> Phosphoenolpyruvate. ITP + Oxaloacetate <=> IDP + Phosphoenolpyruvate + CO2 (R00726, EC 4.1.1.32). Catalysed by phosphoenolpyruvate carboxykinase (GTP): Micau_0854.
* L-Glutamate <=> L-Glutamine. 2 L-Glutamate + NADP+ <=> L-Glutamine + 2-Oxoglutarate + NADPH + H+ (R00114, EC 1.4.1.13). Catalysed by glutamate synthase (NADPH) large chain: Micau_4417; glutamate synthase (NADPH) small chain: Micau_4416.
* L-Glutamate <=> 2-Oxoglutarate. L-Glutamate + NAD+ + H2O <=> 2-Oxoglutarate + Ammonia + NADH + H+ (R00243, EC 1.4.1.2). Catalysed by glutamate dehydrogenase: Micau_5069.
* 2-Oxoglutarate <=> Succinyl-CoA. 2-Oxoglutarate + CoA + NAD+ <=> Succinyl-CoA + CO2 + NADH + H+ (R08549, EC 1.2.1.105). Catalysed by dihydrolipoyl dehydrogenase: Micau_4602; multifunctional 2-oxoglutarate metabolism enzyme: Micau_5222.
* 4-Aminobutanoate <=> Succinate semialdehyde. 4-Aminobutanoate + 2-Oxoglutarate <=> Succinate semialdehyde + L-Glutamate (R01648, EC 2.6.1.19). Catalysed by 4-aminobutyrate aminotransferase: Micau_4216; 4-aminobutyrate aminotransferase / (S)-3-amino-2-methylpropionate transaminase / 5-aminovalerate transaminase: Micau_0983.
* L-Glutamate <=> L-Glutamyl-tRNA(Glu). tRNA(Glu) + L-Glutamate + ATP <=> L-Glutamyl-tRNA(Glu) + Diphosphate + AMP (R05578, EC 6.1.1.17). Catalysed by glutamyl-tRNA synthetase: Micau_4707.
* L-Glutamyl-tRNA(Glu) <=> (S)-4-Amino-5-oxopentanoate. L-Glutamyl-tRNA(Glu) + NADPH + H+ <=> (S)-4-Amino-5-oxopentanoate + tRNA(Glu) + NADP+ (R04109, EC 1.2.1.70). Catalysed by glutamyl-tRNA reductase: Micau_5642.
* (S)-4-Amino-5-oxopentanoate <=> 5-Aminolevulinate. 5-Aminolevulinate <=> (S)-4-Amino-5-oxopentanoate (R02272, EC 5.4.3.8). Catalysed by glutamate-1-semialdehyde 2,1-aminomutase: Micau_0335.
* 5-Aminolevulinate <=> Porphobilinogen. 2 5-Aminolevulinate <=> Porphobilinogen + 2 H2O (R00036, EC 4.2.1.24). Catalysed by porphobilinogen synthase: Micau_5639.
* Porphobilinogen <=> Hydroxymethylbilane. 4 Porphobilinogen + H2O <=> Hydroxymethylbilane + 4 Ammonia (R00084, EC 2.5.1.61). Catalysed by hydroxymethylbilane synthase: Micau_5641.
* Hydroxymethylbilane <=> Uroporphyrinogen III. Hydroxymethylbilane <=> Uroporphyrinogen III + H2O (R03165, EC 4.2.1.75). Catalysed by uroporphyrinogen-III synthase: Micau_5470; uroporphyrinogen III methyltransferase / synthase: Micau_5640.
* Uroporphyrinogen III <=> Precorrin 2. 2 S-Adenosyl-L-methionine + Uroporphyrinogen III <=> 2 S-Adenosyl-L-homocysteine + Precorrin 2 (R03194, EC 2.1.1.107). Catalysed by uroporphyrin-III C-methyltransferase / precorrin-2 dehydrogenase / sirohydrochlorin ferrochelatase: Micau_4958; uroporphyrinogen III methyltransferase / synthase: Micau_5640.
* Precorrin 2 <=> Sirohydrochlorin. Precorrin 2 + NAD+ <=> Sirohydrochlorin + NADH + H+ (R03947, EC 1.3.1.76). Catalysed by uroporphyrin-III C-methyltransferase / precorrin-2 dehydrogenase / sirohydrochlorin ferrochelatase: Micau_4958.
* 3-Phospho-D-glycerate <=> 3-Phosphonooxypyruvate. 3-Phospho-D-glycerate + NAD+ <=> 3-Phosphonooxypyruvate + NADH + H+ (R01513, EC 1.1.1.95). Catalysed by D-3-phosphoglycerate dehydrogenase / 2-oxoglutarate reductase: Micau_1305.
* D-Fructose 6-phosphate <=> D-Erythrose 4-phosphate. D-Fructose 6-phosphate + Orthophosphate <=> Acetyl phosphate + D-Erythrose 4-phosphate + H2O (R00761, EC 4.1.2.22). Catalysed by xylulose-5-phosphate/fructose-6-phosphate phosphoketolase: Micau_1696.
* D-Fructose 6-phosphate <=> D-Fructose 1,6-bisphosphate. Diphosphate + D-Fructose 6-phosphate <=> Orthophosphate + D-Fructose 1,6-bisphosphate (R00764, EC 2.7.1.90). Catalysed by ATP-dependent phosphofructokinase / diphosphate-dependent phosphofructokinase: Micau_4533.
* D-Ribose 5-phosphate <=> 5-Phospho-alpha-D-ribose 1-diphosphate. ATP + D-Ribose 5-phosphate <=> AMP + 5-Phospho-alpha-D-ribose 1-diphosphate (R01049, EC 2.7.6.1). Catalysed by ribose-phosphate pyrophosphokinase: Micau_0753, Micau_5270.
* L-Lysine <=> N6-Hydroxy-L-lysine. L-Lysine + Oxygen + NADPH + H+ <=> N6-Hydroxy-L-lysine + NADP+ + H2O (R00448, EC 1.14.13.59). Catalysed by lysine N6-hydroxylase: Micau_3806.
* Hydrogen sulfide + O-Acetyl-L-serine <=> Acetate + L-Cysteine. O-Acetyl-L-serine + Hydrogen sulfide <=> L-Cysteine + Acetate (R00897, EC 2.5.1.47). Catalysed by cysteine synthase: Micau_0352.
* L-Serine <=> 5,10-Methylenetetrahydromethanopterin. L-Serine + 5,6,7,8-Tetrahydromethanopterin <=> 5,10-Methylenetetrahydromethanopterin + Glycine + H2O (R09099, EC 2.1.2.1). Catalysed by glycine hydroxymethyltransferase: Micau_3465, Micau_5140.
* 2-Phospho-D-glycerate <=> 3-Phospho-D-glycerate (R01518, EC 5.4.2.11). Catalysed by 2,3-bisphosphoglycerate-dependent phosphoglycerate mutase: Micau_5675; 2,3-bisphosphoglycerate-dependent phosphoglycerate mutase: Micau_3460.
* alpha-D-Glucose 6-phosphate <=> beta-D-Fructose 6-phosphate (R02740, EC 5.3.1.9). Catalysed by glucose-6-phosphate isomerase: Micau_3594, Micau_4329; glucose/mannose-6-phosphate isomerase: Micau_0994.
* Homogentisate <=> 4-Maleylacetoacetate. Homogentisate + Oxygen <=> 4-Maleylacetoacetate (R02519, EC 1.13.11.5). Catalysed by homogentisate 1,2-dioxygenase: Micau_5828.
* Maleylpyruvate <=> 3-Fumarylpyruvate (R03868, EC 5.2.1.4). Catalysed by maleylpyruvate isomerase: Micau_4347.
* 4-Hydroxybenzoate <=> Phenol. 4-Hydroxybenzoate <=> Phenol + CO2 (R01238, EC 4.1.1.61). Catalysed by flavin prenyltransferase: Micau_0348.
* Formate <=> CO2. Formate + NAD+ <=> H+ + CO2 + NADH (R00519, EC 1.17.1.9). Catalysed by formate dehydrogenase major subunit: Micau_3239; formate dehydrogenase iron-sulfur subunit: Micau_3238.
* Formaldehyde <=> Formate. Formaldehyde + NAD+ + H2O <=> Formate + NADH + H+ (R00604, EC 1.2.1.46). Catalysed by glutathione-independent formaldehyde dehydrogenase: Micau_0478.
* S-(Hydroxymethyl)glutathione <=> S-Formylglutathione. S-(Hydroxymethyl)glutathione + NAD+ <=> S-Formylglutathione + NADH + H+ (R06983, EC 1.1.1.284). Catalysed by S-(hydroxymethyl)glutathione dehydrogenase / alcohol dehydrogenase: Micau_2280.
* D-Gluconic acid <=> 6-Phospho-D-gluconate. ATP + D-Gluconic acid <=> ADP + 6-Phospho-D-gluconate (R01737, EC 2.7.1.12). Catalysed by gluconokinase: Micau_1068, Micau_4171.
* L-Aspartate 4-semialdehyde <=> (2S,4S)-4-Hydroxy-2,3,4,5-tetrahydrodipicolinate. L-Aspartate 4-semialdehyde + Pyruvate <=> (2S,4S)-4-Hydroxy-2,3,4,5-tetrahydrodipicolinate + H2O (R10147, EC 4.3.3.7). Catalysed by 4-hydroxy-tetrahydrodipicolinate synthase: Micau_1493, Micau_2676.
* L-2,4-Diaminobutanoate <=> 1,3-Diaminopropane. L-2,4-Diaminobutanoate <=> 1,3-Diaminopropane + CO2 (R07650, EC 4.1.1.86). Catalysed by L-2,4-diaminobutyrate decarboxylase: Micau_2598.
* 3-Hydroxypimeloyl-CoA <=> 3-Oxopimeloyl-CoA. 3-Hydroxypimeloyl-CoA + NAD+ <=> 3-Oxopimeloyl-CoA + NADH + H+ (R05305, EC 1.1.1.35). Catalysed by 3-hydroxyacyl-CoA dehydrogenase / enoyl-CoA hydratase / 3-hydroxybutyryl-CoA epimerase: Micau_2142.
* 3-Oxopimeloyl-CoA <=> Glutaryl-CoA. 3-Oxopimeloyl-CoA + CoA <=> Glutaryl-CoA + Acetyl-CoA (R05586, EC 2.3.1.16). Catalysed by acetyl-CoA acyltransferase: Micau_1622, Micau_6167.
* (S)-Allantoin <=> Allantoate. (S)-Allantoin + H2O <=> Allantoate (R02425, EC 3.5.2.5). Catalysed by allantoinase: Micau_3752.
* Urea <=> HCO3- + Ammonia. Urea + 2 H2O <=> HCO3- + 2 Ammonia (R13420, EC 3.5.1.5). Catalysed by urease subunit beta: Micau_4528; urease subunit gamma: Micau_4529.
* Ammonia <=> L-Glutamine. ATP + L-Glutamate + Ammonia <=> ADP + Orthophosphate + L-Glutamine (R00253, EC 6.3.1.2). Catalysed by glutamine synthetase: Micau_1447, Micau_2694, Micau_4621, Micau_4635.
* Acrylic acid <=> Propenoyl-CoA. Acetyl-CoA + Acrylic acid <=> Acetate + Propenoyl-CoA (R05509, EC 2.8.3.12). Catalysed by glutaconate CoA-transferase, subunit A: Micau_3779; glutaconate CoA-transferase, subunit B: Micau_3780.
* Acrylic acid <=> Acrylamide. Acrylic acid + Ammonia <=> Acrylamide + H2O (R05551, EC 3.5.1.4). Catalysed by amidase: Micau_0927, Micau_2543, Micau_4932.
* 3'-Phosphoadenylyl sulfate <=> Adenylyl sulfate. 3'-Phosphoadenylyl sulfate + H2O <=> Adenylyl sulfate + Orthophosphate (R00508, EC 3.1.3.7). Catalysed by 3'(2'), 5'-bisphosphate nucleotidase: Micau_0756, Micau_6174; bifunctional oligoribonuclease and PAP phosphatase NrnA: Micau_1474.
* O-Succinyl-L-homoserine + Hydrogen sulfide <=> L-Homocysteine + Succinate (R01288, EC 2.5.1.48). Catalysed by cystathionine gamma-synthase: Micau_0926.
* Methanethiol <=> Hydrogen sulfide. Methanethiol + Oxygen + H2O <=> Hydrogen sulfide + Formaldehyde + Hydrogen peroxide (R01851, EC 1.8.3.4). Catalysed by methanethiol oxidase: Micau_3588.
* Thiosulfate <=> Sulfite. Thiosulfate + Cyanide ion <=> Sulfite + Thiocyanate (R01931, EC 2.8.1.1). Catalysed by thiosulfate/3-mercaptopyruvate sulfurtransferase: Micau_0066, Micau_1570, Micau_5717.
* Parapyruvate <=> Pyruvate. Parapyruvate <=> 2 Pyruvate (R00008, EC 4.1.3.17). Catalysed by 4-hydroxy-4-methyl-2-oxoglutarate aldolase: Micau_1837, Micau_3312.
* D-Glucose 1-phosphate <=> UDP-glucose. UTP + D-Glucose 1-phosphate <=> Diphosphate + UDP-glucose (R00289, EC 2.7.7.9). Catalysed by UTP--glucose-1-phosphate uridylyltransferase: Micau_0710, Micau_1839.
* UDP-glucose <=> UDP-glucuronate. UDP-glucose + H2O + 2 NAD+ <=> UDP-glucuronate + 2 NADH + 2 H+ (R00286, EC 1.1.1.22). Catalysed by UDPglucose 6-dehydrogenase: Micau_0940.
* 4-Carboxy-4-hydroxy-2-oxoadipate <=> Pyruvate + Oxaloacetate. 4-Carboxy-4-hydroxy-2-oxoadipate <=> Oxaloacetate + Pyruvate (R00350, EC 4.1.3.17). Catalysed by 4-hydroxy-4-methyl-2-oxoglutarate aldolase: Micau_1837, Micau_3312.
* Ethanol <=> Acetaldehyde. Ethanol + NADP+ <=> Acetaldehyde + NADPH + H+ (R00746, EC 1.1.1.2). Catalysed by alcohol dehydrogenase (NADP+): Micau_5829.
* Ethanol <=> Acetaldehyde. Ethanol + NAD+ <=> Acetaldehyde + NADH + H+ (R00754, EC 1.1.1.1). Catalysed by S-(hydroxymethyl)glutathione dehydrogenase / alcohol dehydrogenase: Micau_2280; alcohol dehydrogenase, propanol-preferring: Micau_2389, Micau_3246.
* D-Fructose 1-phosphate <=> Glycerone phosphate. D-Fructose 1-phosphate <=> Glycerone phosphate + D-Glyceraldehyde (R02568, EC 4.1.2.13). Catalysed by fructose-bisphosphate aldolase, class II: Micau_0186.
* alpha-D-Glucose <=> beta-D-Glucose (R01602, EC 5.1.3.3). Catalysed by aldose 1-epimerase: Micau_0518.
* beta-D-Glucose <=> beta-D-Glucose 6-phosphate. ATP + beta-D-Glucose <=> ADP + beta-D-Glucose 6-phosphate (R01600, EC 2.7.1.2). Catalysed by glucokinase: Micau_1340, Micau_2677, Micau_4198, Micau_4545, Micau_5779.
* beta-D-Glucose <=> beta-D-Glucose 6-phosphate. Polyphosphate + beta-D-Glucose <=> Polyphosphate + beta-D-Glucose 6-phosphate (R02187, EC 2.7.1.63). Catalysed by polyphosphate glucokinase: Micau_5621.
* alpha-D-Glucose <=> alpha-D-Glucose 6-phosphate. ATP + alpha-D-Glucose <=> ADP + alpha-D-Glucose 6-phosphate (R01786, EC 2.7.1.2). Catalysed by glucokinase: Micau_1340, Micau_2677, Micau_4198, Micau_4545, Micau_5779.
* alpha-D-Glucose <=> alpha-D-Glucose 6-phosphate. Polyphosphate + alpha-D-Glucose <=> Polyphosphate + alpha-D-Glucose 6-phosphate (R02189, EC 2.7.1.63). Catalysed by polyphosphate glucokinase: Micau_5621.
* D-Glucose 1-phosphate <=> alpha-D-Glucose 6-phosphate (R00959, EC 5.4.2.2). Catalysed by phosphoglucomutase: Micau_2111.
* Butanal <=> Butanoyl-CoA. Butanal + CoA + NAD+ <=> Butanoyl-CoA + NADH + H+ (R01172, EC 1.2.1.10). Catalysed by acetaldehyde dehydrogenase: Micau_4939.
* Butanoyl-CoA <=> Crotonoyl-CoA. Butanoyl-CoA + NADP+ <=> Crotonoyl-CoA + NADPH + H+ (R09738, EC 1.3.1.86). Catalysed by crotonyl-CoA reductase: Micau_5101.
* myo-Inositol <=> 2,4,6/3,5-Pentahydroxycyclohexanone. myo-Inositol + NAD+ <=> 2,4,6/3,5-Pentahydroxycyclohexanone + NADH + H+ (R01183, EC 1.1.1.18). Catalysed by myo-inositol 2-dehydrogenase / D-chiro-inositol 1-dehydrogenase: Micau_2610, Micau_2874.
* Cholesterol <=> Cholest-4-en-3-one. Cholesterol + Oxygen <=> Cholest-4-en-3-one + Hydrogen peroxide (R01459, EC 1.1.3.6). Catalysed by cholesterol oxidase: Micau_2519, Micau_5419.
* D-Glucuronate <=> D-Fructuronate (R01482, EC 5.3.1.12). Catalysed by glucuronate isomerase: Micau_3548.
* Pyridoxine <=> Pyridoxal. Pyridoxine + NADP+ <=> Pyridoxal + NADPH + H+ (R01708, EC 1.1.1.65). Catalysed by pyridoxine 4-dehydrogenase: Micau_0136, Micau_1924, Micau_4404.
* Pyridoxamine <=> Pyridoxal. Pyridoxamine + H2O + Oxygen <=> Pyridoxal + Ammonia + Hydrogen peroxide (R01710, EC 1.4.3.5). Catalysed by pyridoxamine 5'-phosphate oxidase: Micau_0516.
* Pyridoxine <=> Pyridoxal. Pyridoxine + Oxygen <=> Pyridoxal + Hydrogen peroxide (R01711, EC 1.4.3.5). Catalysed by pyridoxamine 5'-phosphate oxidase: Micau_0516.
* L-Homoserine <=> O-Phospho-L-homoserine. ATP + L-Homoserine <=> ADP + O-Phospho-L-homoserine (R01771, EC 2.7.1.39). Catalysed by homoserine kinase: Micau_5153.
* O-Phospho-L-homoserine <=> L-Threonine. O-Phospho-L-homoserine + H2O <=> L-Threonine + Orthophosphate (R01466, EC 4.2.3.1). Catalysed by threonine synthase: Micau_1143, Micau_5157, Micau_5756.
* L-Threonine <=> Glycine. L-Threonine <=> Glycine + Acetaldehyde (R00751, EC 4.1.2.48). Catalysed by threonine aldolase: Micau_4511.
* L-Homoserine <=> L-Aspartate 4-semialdehyde. L-Homoserine + NAD+ <=> L-Aspartate 4-semialdehyde + NADH + H+ (R01773, EC 1.1.1.3). Catalysed by homoserine dehydrogenase: Micau_5158.
* L-Homoserine <=> L-Aspartate 4-semialdehyde. L-Homoserine + NADP+ <=> L-Aspartate 4-semialdehyde + NADPH + H+ (R01775, EC 1.1.1.3). Catalysed by homoserine dehydrogenase: Micau_5158.
* Pectate <=> 4-(4-Deoxy-alpha-D-gluc-4-enuronosyl)-D-galacturonate. Pectate <=> 4-(4-Deoxy-alpha-D-gluc-4-enuronosyl)-D-galacturonate + Pectate (R02361, EC 4.2.2.2). Catalysed by pectate lyase: Micau_2999, Micau_3552, Micau_3623.
* D-Mannonate <=> D-Fructuronate. D-Mannonate + NAD+ <=> D-Fructuronate + NADH + H+ (R02454, EC 1.1.1.57). Catalysed by fructuronate reductase: Micau_3550.
* N-Succinyl-LL-2,6-diaminoheptanedioate <=> LL-2,6-Diaminoheptanedioate. N-Succinyl-LL-2,6-diaminoheptanedioate + H2O <=> Succinate + LL-2,6-Diaminoheptanedioate (R02734, EC 3.5.1.18). Catalysed by succinyl-diaminopimelate desuccinylase: Micau_5088, Micau_5310.
* LL-2,6-Diaminoheptanedioate <=> meso-2,6-Diaminoheptanedioate (R02735, EC 5.1.1.7). Catalysed by diaminopimelate epimerase: Micau_1550.
* meso-2,6-Diaminoheptanedioate <=> L-Lysine. meso-2,6-Diaminoheptanedioate <=> L-Lysine + CO2 (R00451, EC 4.1.1.20). Catalysed by diaminopimelate decarboxylase: Micau_2617, Micau_3863, Micau_5159.
* D-Allose 6-phosphate <=> D-Allulose 6-phosphate (R09030, EC 5.3.1.6). Catalysed by ribose 5-phosphate isomerase B: Micau_4925.
* 3-Hydroxy-3-(4-methylpent-3-en-1-yl)glutaryl-CoA <=> 7-Methyl-3-oxo-6-octenoyl-CoA. 3-Hydroxy-3-(4-methylpent-3-en-1-yl)glutaryl-CoA <=> 7-Methyl-3-oxo-6-octenoyl-CoA + Acetate (R08090, EC 4.1.3.4). Catalysed by hydroxymethylglutaryl-CoA lyase: Micau_0076, Micau_3757.
* 7-Methyl-3-oxo-6-octenoyl-CoA <=> 5-Methylhex-4-enoyl-CoA + Acetyl-CoA. 7-Methyl-3-oxo-6-octenoyl-CoA + CoA <=> 5-Methylhex-4-enoyl-CoA + Acetyl-CoA (R08091, EC 2.3.1.16). Catalysed by acetyl-CoA acyltransferase: Micau_1622, Micau_6167.
* (2E)-5-Methylhexa-2,4-dienoyl-CoA <=> 3-Hydroxy-5-methylhex-4-enoyl-CoA. (2E)-5-Methylhexa-2,4-dienoyl-CoA + H2O <=> 3-Hydroxy-5-methylhex-4-enoyl-CoA (R08093, EC 4.2.1.17). Catalysed by enoyl-CoA hydratase: Micau_1246, Micau_3782; 3-hydroxyacyl-CoA dehydrogenase / enoyl-CoA hydratase / 3-hydroxybutyryl-CoA epimerase: Micau_2142.
* 3-Hydroxy-5-methylhex-4-enoyl-CoA <=> 5-Methyl-3-oxo-4-hexenoyl-CoA. 3-Hydroxy-5-methylhex-4-enoyl-CoA + NAD+ <=> 5-Methyl-3-oxo-4-hexenoyl-CoA + NADH + H+ (R08094, EC 1.1.1.35). Catalysed by 3-hydroxyacyl-CoA dehydrogenase / enoyl-CoA hydratase / 3-hydroxybutyryl-CoA epimerase: Micau_2142.
* 5-Methyl-3-oxo-4-hexenoyl-CoA <=> 3-Methylcrotonyl-CoA. 5-Methyl-3-oxo-4-hexenoyl-CoA + CoA <=> 3-Methylcrotonyl-CoA + Acetyl-CoA (R08095, EC 2.3.1.16). Catalysed by acetyl-CoA acyltransferase: Micau_1622, Micau_6167.
* 4-Hydroxyphenylglyoxylate <=> 4-Hydroxybenzaldehyde. 4-Hydroxyphenylglyoxylate <=> 4-Hydroxybenzaldehyde + CO2 (R02672, EC 4.1.1.7). Catalysed by benzoylformate decarboxylase: Micau_1028.
* O-Phospho-L-serine <=> 3-Phosphonooxypyruvate. O-Phospho-L-serine + 2-Oxoglutarate <=> 3-Phosphonooxypyruvate + L-Glutamate (R04173, EC 2.6.1.52). Catalysed by phosphoserine aminotransferase: Micau_0514.
* 2,3,4,5-Tetrahydrodipicolinate <=> (2S,4S)-4-Hydroxy-2,3,4,5-tetrahydrodipicolinate. 2,3,4,5-Tetrahydrodipicolinate + NAD+ + H2O <=> (2S,4S)-4-Hydroxy-2,3,4,5-tetrahydrodipicolinate + NADH + H+ (R04198, EC 1.17.1.8). Catalysed by 4-hydroxy-tetrahydrodipicolinate reductase: Micau_1485.
* 2,3,4,5-Tetrahydrodipicolinate <=> (2S,4S)-4-Hydroxy-2,3,4,5-tetrahydrodipicolinate. 2,3,4,5-Tetrahydrodipicolinate + NADP+ + H2O <=> (2S,4S)-4-Hydroxy-2,3,4,5-tetrahydrodipicolinate + NADPH + H+ (R04199, EC 1.17.1.8). Catalysed by 4-hydroxy-tetrahydrodipicolinate reductase: Micau_1485.
* Protoanemonin <=> cis-Acetylacrylate. Protoanemonin + H2O <=> cis-Acetylacrylate (R05510, EC 3.1.1.45). Catalysed by carboxymethylenebutenolidase: Micau_0901, Micau_3314.
* 2,3,4,5-Tetrahydrodipicolinate <=> N-Succinyl-2-L-amino-6-oxoheptanedioate. Succinyl-CoA + 2,3,4,5-Tetrahydrodipicolinate + H2O <=> CoA + N-Succinyl-2-L-amino-6-oxoheptanedioate (R04365, EC 2.3.1.117). Catalysed by 2,3,4,5-tetrahydropyridine-2,6-dicarboxylate N-succinyltransferase: Micau_5311.
* N-Succinyl-LL-2,6-diaminoheptanedioate <=> N-Succinyl-2-L-amino-6-oxoheptanedioate. N-Succinyl-LL-2,6-diaminoheptanedioate + 2-Oxoglutarate <=> N-Succinyl-2-L-amino-6-oxoheptanedioate + L-Glutamate (R04475, EC 2.6.1.17). Catalysed by acetylornithine/N-succinyldiaminopimelate aminotransferase: Micau_2374; N-succinyldiaminopimelate aminotransferase: Micau_5455.
* cis-4-Carboxymethylenebut-2-en-4-olide <=> 2-Maleylacetate. cis-4-Carboxymethylenebut-2-en-4-olide + H2O <=> 2-Maleylacetate (R03893, EC 3.1.1.45). Catalysed by carboxymethylenebutenolidase: Micau_0901, Micau_3314.
* 1,2-Dichloroethane <=> 2-Chloroethanol. 1,2-Dichloroethane + H2O <=> 2-Chloroethanol + Hydrochloric acid (R05284, EC 3.8.1.5). Catalysed by haloalkane dehalogenase: Micau_3745.
* Chloroacetaldehyde <=> Chloroacetic acid. Chloroacetaldehyde + NAD+ + H2O <=> Chloroacetic acid + NADH + H+ (R05286, EC 1.2.1.3). Catalysed by aldehyde dehydrogenase (NAD+): Micau_0804, Micau_2279.
* Chloroacetic acid <=> Glycolate. Chloroacetic acid + H2O <=> Glycolate + Hydrochloric acid (R05287, EC 3.8.1.3). Catalysed by haloacetate dehalogenase: Micau_2861, Micau_3067.
* trans-1,3-Dichloropropene <=> trans-3-Chloro-2-propene-1-ol. trans-1,3-Dichloropropene + H2O <=> trans-3-Chloro-2-propene-1-ol + Hydrochloric acid (R05367, EC 3.8.1.5). Catalysed by haloalkane dehalogenase: Micau_3745.
* trans-3-Chloro-2-propene-1-ol <=> trans-3-Chloroallyl aldehyde. trans-3-Chloro-2-propene-1-ol + NAD+ <=> trans-3-Chloroallyl aldehyde + NADH + H+ (R05233, EC 1.1.1.1). Catalysed by S-(hydroxymethyl)glutathione dehydrogenase / alcohol dehydrogenase: Micau_2280; alcohol dehydrogenase, propanol-preferring: Micau_2389, Micau_3246.
* trans-3-Chloroallyl aldehyde <=> trans-3-Chloroacrylic acid. trans-3-Chloroallyl aldehyde + H2O <=> trans-3-Chloroacrylic acid + 2 H+ (R05237, EC 1.2.1.3). Catalysed by aldehyde dehydrogenase (NAD+): Micau_0804, Micau_2279.
* cis-1,3-Dichloropropene <=> cis-3-Chloro-2-propene-1-ol. cis-1,3-Dichloropropene + H2O <=> cis-3-Chloro-2-propene-1-ol + Hydrochloric acid (R05368, EC 3.8.1.5). Catalysed by haloalkane dehalogenase: Micau_3745.
* cis-3-Chloro-2-propene-1-ol <=> cis-3-Chloroallyl aldehyde. cis-3-Chloro-2-propene-1-ol + NAD+ <=> cis-3-Chloroallyl aldehyde + NADH + H+ (R05234, EC 1.1.1.1). Catalysed by S-(hydroxymethyl)glutathione dehydrogenase / alcohol dehydrogenase: Micau_2280; alcohol dehydrogenase, propanol-preferring: Micau_2389, Micau_3246.
* cis-3-Chloroallyl aldehyde <=> cis-3-Chloroacrylic acid. cis-3-Chloroallyl aldehyde + H2O <=> cis-3-Chloroacrylic acid + 2 H+ (R05238, EC 1.2.1.3). Catalysed by aldehyde dehydrogenase (NAD+): Micau_0804, Micau_2279.
* 1,3,4,6-Tetrachloro-1,4-cyclohexadiene <=> 2,4,5-Trichloro-2,5-cyclohexadiene-1-ol. 1,3,4,6-Tetrachloro-1,4-cyclohexadiene + H2O <=> 2,4,5-Trichloro-2,5-cyclohexadiene-1-ol + Hydrochloric acid (R05369, EC 3.8.1.5). Catalysed by haloalkane dehalogenase: Micau_3745.
* 2,4,5-Trichloro-2,5-cyclohexadiene-1-ol <=> 2,5-Dichloro-2,5-cyclohexadiene-1,4-diol. 2,4,5-Trichloro-2,5-cyclohexadiene-1-ol + H2O <=> 2,5-Dichloro-2,5-cyclohexadiene-1,4-diol + Hydrochloric acid (R05370, EC 3.8.1.5). Catalysed by haloalkane dehalogenase: Micau_3745.
* Benzoylacetyl-CoA <=> Benzoyl-CoA. Benzoylacetyl-CoA + CoA <=> Benzoyl-CoA + Acetyl-CoA (R05506, EC 2.3.1.16). Catalysed by acetyl-CoA acyltransferase: Micau_1622, Micau_6167.
* 3-(3-Hydroxyphenyl)propanoic acid <=> 3-(2,3-Dihydroxyphenyl)propanoate. 3-(3-Hydroxyphenyl)propanoic acid + Oxygen + NADH + H+ <=> 3-(2,3-Dihydroxyphenyl)propanoate + H2O + NAD+ (R06786, EC 1.14.13.127). Catalysed by 3-(3-hydroxy-phenyl)propionate hydroxylase: Micau_3866.
* Phenylpropanoate <=> cis-3-(Carboxy-ethyl)-3,5-cyclo-hexadiene-1,2-diol. Phenylpropanoate + Oxygen + NADH + H+ <=> cis-3-(Carboxy-ethyl)-3,5-cyclo-hexadiene-1,2-diol + NAD+ (R06782, EC 1.14.12.19). Catalysed by 3-phenylpropionate/trans-cinnamate dioxygenase ferredoxin component: Micau_4316.
* cis-2-Chloro-4-carboxymethylenebut-2-en-1,4-olide <=> 2-Chloromaleylacetate. cis-2-Chloro-4-carboxymethylenebut-2-en-1,4-olide + H2O <=> 2-Chloromaleylacetate (R05511, EC 3.1.1.45). Catalysed by carboxymethylenebutenolidase: Micau_0901, Micau_3314.
* trans-4-Carboxymethylenebut-2-en-4-olide <=> 2-Maleylacetate. trans-4-Carboxymethylenebut-2-en-4-olide + H2O <=> 2-Maleylacetate (R06838, EC 3.1.1.45). Catalysed by carboxymethylenebutenolidase: Micau_0901, Micau_3314.
* D-Mannonate <=> 2-Dehydro-3-deoxy-D-gluconate. D-Mannonate <=> 2-Dehydro-3-deoxy-D-gluconate + H2O (R05606, EC 4.2.1.8). Catalysed by mannonate dehydratase: Micau_3922.
* 2,5-Dichloro-carboxymethylenebut-2-en-4-olide <=> 2,5-Dichloro-4-oxohex-2-enedioate. 2,5-Dichloro-carboxymethylenebut-2-en-4-olide + H2O <=> 2,5-Dichloro-4-oxohex-2-enedioate (R06835, EC 3.1.1.45). Catalysed by carboxymethylenebutenolidase: Micau_0901, Micau_3314.
* 1-Hydroxymethylnaphthalene <=> 1-Naphthaldehyde. 1-Hydroxymethylnaphthalene + NAD+ <=> 1-Naphthaldehyde + NADH + H+ (R06917, EC 1.1.1.1). Catalysed by S-(hydroxymethyl)glutathione dehydrogenase / alcohol dehydrogenase: Micau_2280; alcohol dehydrogenase, propanol-preferring: Micau_2389, Micau_3246.
* (2-Naphthyl)methanol <=> 2-Naphthaldehyde. (2-Naphthyl)methanol + NAD+ <=> 2-Naphthaldehyde + NADH + H+ (R06927, EC 1.1.1.1). Catalysed by S-(hydroxymethyl)glutathione dehydrogenase / alcohol dehydrogenase: Micau_2280; alcohol dehydrogenase, propanol-preferring: Micau_2389, Micau_3246.
* 2-Phenylacetamide <=> Phenylacetic acid. 2-Phenylacetamide + H2O <=> Phenylacetic acid + Ammonia (R02540, EC 3.5.1.4). Catalysed by amidase: Micau_0927, Micau_2543, Micau_4932.
* alpha-Oxo-benzeneacetic acid <=> Benzaldehyde. alpha-Oxo-benzeneacetic acid <=> Benzaldehyde + CO2 (R01764, EC 4.1.1.7). Catalysed by benzoylformate decarboxylase: Micau_1028.
* beta-1,2,3,4,5,6-Hexachlorocyclohexane <=> beta-2,3,4,5,6-Pentachlorocyclohexanol. beta-1,2,3,4,5,6-Hexachlorocyclohexane + H2O <=> beta-2,3,4,5,6-Pentachlorocyclohexanol + Hydrochloric acid (R07669, EC 3.8.1.5). Catalysed by haloalkane dehalogenase: Micau_3745.
* beta-2,3,4,5,6-Pentachlorocyclohexanol <=> beta-2,3,5,6-Tetrachloro-1,4-cyclohexanediol. beta-2,3,4,5,6-Pentachlorocyclohexanol + H2O <=> beta-2,3,5,6-Tetrachloro-1,4-cyclohexanediol + Hydrochloric acid (R07670, EC 3.8.1.5). Catalysed by haloalkane dehalogenase: Micau_3745.
* Thiobenzamide <=> Thiobenzamide S-oxide. Thiobenzamide + Oxygen + NADPH + H+ <=> Thiobenzamide S-oxide + NADP+ + H2O (R07836, EC 1.14.13.-). Catalysed by monooxygenase: Micau_3263.
* Thiobenzamide S-oxide <=> Thiobenzamide S,S-dioxide. Thiobenzamide S-oxide + NADPH + H+ + Oxygen <=> Thiobenzamide S,S-dioxide + NADP+ + H2O (R07837, EC 1.14.13.-). Catalysed by monooxygenase: Micau_3263.
* Benzamide <=> Benzoate. Benzamide + H2O <=> Benzoate + Ammonia (R05590, EC 3.5.1.4). Catalysed by amidase: Micau_0927, Micau_2543, Micau_4932.
* 5-Fluoromuconolactone <=> 2-Maleylacetate. 5-Fluoromuconolactone + H2O <=> 2-Maleylacetate + Hydrofluoric acid (R08120, EC 3.1.1.45). Catalysed by carboxymethylenebutenolidase: Micau_0901, Micau_3314.
* 4-Fluoromuconolactone <=> 2-Maleylacetate. 4-Fluoromuconolactone + H2O <=> 2-Maleylacetate + Hydrofluoric acid (R08121, EC 3.1.1.45). Catalysed by carboxymethylenebutenolidase: Micau_0901, Micau_3314.
* L-Fuconate <=> 2-Dehydro-3-deoxy-L-fuconate. L-Fuconate <=> 2-Dehydro-3-deoxy-L-fuconate + H2O (R03688, EC 4.2.1.68). Catalysed by L-fuconate dehydratase: Micau_3549.
* 2,3,5-Trichlorodienelactone <=> 2,3,5-Trichloromaleylacetate. 2,3,5-Trichlorodienelactone + H2O <=> 2,3,5-Trichloromaleylacetate (R09136, EC 3.1.1.45). Catalysed by carboxymethylenebutenolidase: Micau_0901, Micau_3314.
* 3-Chloro-2-methyldienelactone <=> 3-Chloro-2-methylmaleylacetate. 3-Chloro-2-methyldienelactone + H2O <=> 3-Chloro-2-methylmaleylacetate (R09220, EC 3.1.1.45). Catalysed by carboxymethylenebutenolidase: Micau_0901, Micau_3314.
* 2-Chloro-5-methyl-cis-dienelactone <=> 2-Chloro-5-methylmaleylacetate. 2-Chloro-5-methyl-cis-dienelactone + H2O <=> 2-Chloro-5-methylmaleylacetate (R09222, EC 3.1.1.45). Catalysed by carboxymethylenebutenolidase: Micau_0901, Micau_3314.
* Gallate <=> 1,2,3-Trihydroxybenzene. Gallate <=> 1,2,3-Trihydroxybenzene + CO2 (R03247, EC 4.1.1.59). Catalysed by gallate decarboxylase subunit C: Micau_2576.
* 1D-chiro-Inositol <=> 1-Keto-D-chiro-inositol. 1D-chiro-Inositol + NAD+ <=> 1-Keto-D-chiro-inositol + NADH + H+ (R09951, EC 1.1.1.369). Catalysed by myo-inositol 2-dehydrogenase / D-chiro-inositol 1-dehydrogenase: Micau_2610, Micau_2874.
* Methanesulfonic acid <=> Sulfite. Methanesulfonic acid + Reduced FMN + Oxygen <=> FMN + Sulfite + H2O + Formaldehyde (R10206, EC 1.14.14.34, 1.14.14.5). Catalysed by FMN reductase: Micau_2383, Micau_3985; alkanesulfonate monooxygenase: Micau_3584.
* 3,24-Dioxocholest-4-en-26-oyl-CoA <=> 3-Oxochol-4-en-24-oyl-CoA. 3,24-Dioxocholest-4-en-26-oyl-CoA + CoA <=> 3-Oxochol-4-en-24-oyl-CoA + Propanoyl-CoA (R13467, EC 2.3.1.16). Catalysed by acetyl-CoA acyltransferase: Micau_1622, Micau_6167.
* 3,22-Dioxochol-4-en-24-oyl-CoA <=> 3-Oxopregnene-20-carboxyl-CoA. 3,22-Dioxochol-4-en-24-oyl-CoA + CoA <=> 3-Oxopregnene-20-carboxyl-CoA + Acetyl-CoA (R13471, EC 2.3.1.16). Catalysed by acetyl-CoA acyltransferase: Micau_1622, Micau_6167.
* 3-[(3aS,4S,5R,7aS)-5-Hydroxy-7a-methyl-1-oxooctahydro-1H-inden-4-yl]-3-oxopropanoyl-CoA <=> (3aS,4S,5R,7aS)-5-Hydroxy-7a-methyl-1-oxooctahydro-1H-indene-4-carboxyl-CoA + Acetyl-CoA. 3-[(3aS,4S,5R,7aS)-5-Hydroxy-7a-methyl-1-oxooctahydro-1H-inden-4-yl]-3-oxopropanoyl-CoA + CoA <=> (3aS,4S,5R,7aS)-5-Hydroxy-7a-methyl-1-oxooctahydro-1H-indene-4-carboxyl-CoA + Acetyl-CoA (R13479, EC 2.3.1.16). Catalysed by acetyl-CoA acyltransferase: Micau_1622, Micau_6167.
* 9-Carboxy-6-methyl-3,7-dioxononanoyl-CoA <=> 7-Carboxy-4-methyl-5-oxoheptanoyl-CoA. 9-Carboxy-6-methyl-3,7-dioxononanoyl-CoA + CoA <=> 7-Carboxy-4-methyl-5-oxoheptanoyl-CoA + Acetyl-CoA (R13483, EC 2.3.1.16). Catalysed by acetyl-CoA acyltransferase: Micau_1622, Micau_6167.

## Other genes on the map
* Micau_5569: Alcohol dehydrogenase GroES domain protein [K22969; EC 1.1.1.47]

## Modules complete in this genome
* Pentose phosphate pathway (Pentose phosphate cycle) (M00004)
* Pentose phosphate pathway, oxidative phase, glucose-6P => ribulose-5P (M00006)
* Pentose phosphate pathway, non-oxidative phase, fructose-6P => ribose-5P (M00007)
* Dissimilatory nitrate reduction, nitrate => ammonia (M00530)
* Phosphate acetyltransferase-acetate kinase pathway, acetyl-CoA => acetate (M00579)
* CAM (Crassulacean acid metabolism), dark (M00168)

## Related pathways
* Glycolysis / Gluconeogenesis; Citrate cycle (TCA cycle); Pentose phosphate pathway; Fructose and mannose metabolism; Ascorbate and aldarate metabolism; Purine metabolism; Glycine, serine and threonine metabolism; Lysine biosynthesis; Lysine degradation; Tyrosine metabolism; Phenylalanine metabolism; Chlorocyclohexane and chlorobenzene degradation; Benzoate degradation; Fluorobenzoate degradation; Inositol phosphate metabolism; Pyruvate metabolism; Dioxin degradation; Xylene degradation; Toluene degradation; Chloroalkane and chloroalkene degradation; Naphthalene degradation; Aminobenzoate degradation; Glyoxylate and dicarboxylate metabolism; Styrene degradation; Methane metabolism; Carbon fixation by Calvin cycle; Other carbon fixation pathways; Vitamin B6 metabolism; Nicotinate and nicotinamide metabolism; Pinene, camphor and geraniol degradation; Nitrogen metabolism; Sulfur metabolism; Caprolactam degradation; Steroid degradation
